One subsystem of Path2Models BMID000000142003, a genome-scale metabolic model of Ehrlichia canis (strain Jake): 4 reactions and 5 genes.
The model assigns no subsystems; reactions are grouped by the KEGG pathway of their KEGG reaction, so a group may be only a fragment of its pathway. Arrows are two-way because the pipeline did not curate directions.

1. Propanoyl-CoA:carbon-dioxide ligase (ADP-forming), EC 6.4.1.3
   H(+) + (S)-methylmalonyl-CoA(5-) + ADP + phosphate <=> ATP + bicarbonate + propionyl-CoA(4-)  (intracellular)
   Genes: Ecaj_0437 or Ecaj_0539

2. malonyl-CoA carboxy-lyase (acetyl-CoA-forming), EC 4.1.1.9
   H(+) + malonyl-CoA(5-) <=> CO(2) + acetyl-CoA(4-)  (intracellular)
   Genes: Ecaj_0267

3. Succinate:CoA ligase (ADP-forming), EC 6.2.1.4, 6.2.1.5
   ADP + phosphate + succinyl-CoA(5-) <=> CoA + succinate(2-) + ATP  (intracellular)
   Genes: Ecaj_0147 or Ecaj_0148

4. Succinate:CoA ligase (GDP-forming), EC 6.2.1.4
   H(+) + CoA + succinate(2-) + GTP <=> GDP(2-) + phosphate + succinyl-CoA(5-)  (intracellular)
   Genes: Ecaj_0147 or Ecaj_0148

Subsystem: Propanoate metabolism